Phosphatidylcholine Biosynthesis PC(20:3(8Z,11Z,14Z)/16:0) (PW151921)

Organism: Bos taurus
Category: Metabolic
Propagated by homology from PW015553

Summary
Phosphatidylcholines (PC) are a class of phospholipids that incorporate a phosphocholine headgroup into a diacylglycerol backbone. They are the most abundant phospholipid in eukaryotic cell membranes and has both structural and signalling roles. In eukaryotes, there exist two phosphatidylcholine biosynthesis pathways: the Kennedy pathway and the methylation pathway. The Kennedy pathway begins with the direct phosphorylation of free choline into phosphocholine followed by conversion into CDP-choline and subsequently phosphatidylcholine. It is the major synthesis route in animals. The methylation pathway involves the 3 successive methylations of phosphatidylethanolamine to form phosphatidylcholine. The first reaction of the Kennedy pathway involves the cytosol-localized enzyme choline/ethanolamine kinase catalyzing the conversion of choline into phosphocholine. Second, choline-phosphate cytidylyltransferase, localized to the endoplasmic reticulum membrane, catalyzes the conversion of phosphocholine to CDP-choline. Last, choline/ethanolaminephosphotransferase catalyzes phosphatidylcholine biosynthesis from CDP-choline. It requires either magnesium or manganese ions as cofactors. A parallel Kennedy pathway forms phosphatidylethanolamine from ethanolamine - the only difference being a different enzyme, ethanolamine-phosphate cytidylyltransferase, catalyzing the second step. Phosphatidylethanolamine is also synthesized from phosphatidylserine in the mitochondrial membrane by phosphatidylserine decarboxylase. Phosphatidylethanolamine funnels into the methylation pathway in which phosphatidylethanolamine N-methyltransferase (PEMT) then catalyzes three sequential N-methylation steps to convert phosphatidylethanolamine to phosphatidylcholine. PEMT uses S-adenosyl-L-methionine as a methyl donor.

Reactions among these elements
1. Ethanolamine + Adenosine triphosphate => O-Phosphoethanolamine + Adenosine diphosphate + Hydrogen Ion; catalyst: Choline/ethanolamine kinase
2. Cytidine triphosphate + O-Phosphoethanolamine => Pyrophosphate + CDP-ethanolamine; catalyst: Ethanolamine-phosphate cytidylyltransferase (PCYT2)
3. CDP-ethanolamine + DG(20:3(8Z,11Z,14Z)/16:0/0:0) => Cytidine monophosphate + PE(20:3(8Z,11Z,14Z)/16:0); catalyst: Choline/ethanolaminephosphotransferase
4. S-Adenosylmethionine + PE(20:3(8Z,11Z,14Z)/16:0) => S-Adenosylhomocysteine + PE-NMe(20:3(8Z,11Z,14Z)/16:0); catalyst: Phosphatidylethanolamine N-methyltransferase
5. PE-NMe(20:3(8Z,11Z,14Z)/16:0) + S-Adenosylmethionine => PE-NMe2(20:3(8Z,11Z,14Z)/16:0) + S-Adenosylhomocysteine; catalyst: Phosphatidylethanolamine N-methyltransferase
6. S-Adenosylmethionine + PE-NMe2(20:3(8Z,11Z,14Z)/16:0) => S-Adenosylhomocysteine + PC(20:3(8Z,11Z,14Z)/16:0); catalyst: Phosphatidylethanolamine N-methyltransferase
7. Choline + Adenosine triphosphate => Phosphorylcholine + Adenosine diphosphate; catalyst: Choline/ethanolamine kinase
8. Phosphorylcholine + Cytidine triphosphate + Hydrogen Ion => CDP-Choline + Pyrophosphate; catalyst: Choline-phosphate cytidylyltransferase (PCYT2)
9. CDP-Choline + DG(20:3(8Z,11Z,14Z)/16:0/0:0) => Cytidine monophosphate + Hydrogen Ion + PC(20:3(8Z,11Z,14Z)/16:0); catalyst: Choline/ethanolaminephosphotransferase
10. Phosphorylcholine => CDP-Choline; catalyst: Choline-phosphate cytidylyltransferase A (PCYT2)
11. PS(20:3(8Z,11Z,14Z)/16:0) => PE(20:3(8Z,11Z,14Z)/16:0) + Carbon dioxide; catalyst: Phosphatidylserine decarboxylase

Proteins
Ethanolamine-phosphate cytidylyltransferase (PCYT2, Q5EA75); Phosphatidylethanolamine N-methyltransferase (PEMT, Q7YRH6); Choline-phosphate cytidylyltransferase; Choline/ethanolamine kinase; Choline/EthanolaminePhosphoTransferase

Genes in the diagram
CHKA, CHPT1

Metabolites
Adenosine diphosphate; Adenosine triphosphate; Carbon dioxide; CDP-Choline; CDP-ethanolamine; Choline; Cytidine monophosphate; Cytidine triphosphate; DG(20:3(8Z,11Z,14Z)/16:0/0:0); Ethanolamine; Hydrogen Ion; O-Phosphoethanolamine; PC(20:3(8Z,11Z,14Z)/16:0); PE(20:3(8Z,11Z,14Z)/16:0); PE-NMe(20:3(8Z,11Z,14Z)/16:0); PE-NMe2(20:3(8Z,11Z,14Z)/16:0); Phosphorylcholine; PS(20:3(8Z,11Z,14Z)/16:0); Pyrophosphate; S-Adenosylhomocysteine; S-Adenosylmethionine